Sphingolipid metabolism in Yarrowia lipolytica
Subsystem of Genome-scale model of Yarrowia lipolytica W29 (yhong075-sketch/iyali26_gem), a genome-scale metabolic model of Yarrowia lipolytica. It holds 105 reactions and 16 genes.

1. IPS phospholipase C
   H2O + mannosylinositol phosphorylceramide A (C24) → ceramide-1-(C24) + mannose-1D-myo-inositol 1-phosphate  (endoplasmic reticulum)
   Genes: YALI1_D23128g [YALI1D23128g]

2. ceramide-1 hydroxylase (24C)
   H+_p+1 + NADPH + ceramide-1-(C24) + oxygen → NADP(+)_C21H28N7O17P3 + ceramide-2-(C24) + H2O  (endoplasmic reticulum)
   Genes: YALI1_E20626g [YALI1E20626g]

3. ceramide-3 synthase (24C), EC 1.-.-.-
   H+_p+1 + NADPH + oxygen + ceramide-2-(C24) → NADP(+)_C21H28N7O17P3 + H2O + ceramide-3-(C24)  (endoplasmic reticulum)
   Genes: YALI1_F17082g [YALI1F17082g]

4. ceramide-4 synthase (24C), EC 1.-.-.-
   H+_p+1 + NADPH + oxygen + ceramide-3-(C24) → NADP(+)_C21H28N7O17P3 + H2O + ceramide-4-(C24)  (endoplasmic reticulum)
   Genes: YALI1_F17082g [YALI1F17082g]

5. dihydroceramidase
   ceramide-2-(C24) + H2O → phytosphingosine + lignoceric acid  (endoplasmic reticulum)
   Genes: YALI1_D25664g [YALI1D25664g]

6. ceramide-2 synthase (24C)
   tetracosanoyl-CoA + phytosphingosine → CoA + ceramide-2-(C24)  (endoplasmic reticulum)
   Genes: YALI1_F09542g [YALI1F09542g]

7. ceramide-2 synthase (26C), EC 2.3.1.24
   hexacosanoyl-CoA + phytosphingosine → CoA + ceramide-2-(C26)  (endoplasmic reticulum)
   Genes: YALI1_F09542g [YALI1F09542g]

8. ceramide-3 synthase (26C), EC 1.-.-.-
   H+_p+1 + NADPH + oxygen + ceramide-2-(C26) → NADP(+)_C21H28N7O17P3 + H2O + ceramide-3-(C26)  (endoplasmic reticulum)
   Genes: YALI1_F17082g [YALI1F17082g]

9. ceramide-4 synthase (26C), EC 1.-.-.-
   H+_p+1 + NADPH + oxygen + ceramide-3-(C26) → NADP(+)_C21H28N7O17P3 + H2O + ceramide-4-(C26)  (endoplasmic reticulum)
   Genes: YALI1_F17082g [YALI1F17082g]

10. dihydroceramidase
   ceramide-2-(C26) + H2O → phytosphingosine + cerotic acid  (endoplasmic reticulum)
   Genes: YALI1_D25664g [YALI1D25664g]

11. phytoceramidase, EC 3.5.1.23
   phytosphingosine + lignoceric acid → ceramide-2-(C24) + H2O  (endoplasmic reticulum)
   Genes: YALI1_D25664g [YALI1D25664g]

12. phytoceramidase, EC 3.5.1.23
   phytosphingosine + cerotic acid → ceramide-2-(C26) + H2O  (endoplasmic reticulum)
   Genes: YALI1_D25664g [YALI1D25664g]

13. sphingolipid long chain base kinase (phytosphingosine), EC 2.7.1.91
   phytosphingosine + ATP → phytosphingosine 1-phosphate + ADP  (endoplasmic reticulum)
   Genes: YALI1_B14826g [YALI1B14826g]

14. Phytosphingosine phosphate lyase, EC 4.1.2.27
   phytosphingosine 1-phosphate → 2-hydroxyhexadecanal + O-phosphoethanolamine + H+_p+1  (endoplasmic reticulum)
   Genes: COBRAProtein583 [YALI1E33285g]

15. 3-dehydrosphinganine reductase, EC 1.1.1.102
   3-ketosphinganine + H+_p+1 + NADPH → NADP(+)_C21H28N7O17P3 + sphinganine  (endoplasmic reticulum)
   Genes: COBRAProtein42 [YALI1B22883g]

16. ceramide-1 synthase (24C)
   sphinganine + tetracosanoyl-CoA → CoA + ceramide-1-(C24) + H+_p+1  (endoplasmic reticulum)
   Genes: YALI1_F09542g [YALI1F09542g]

17. ceramide-1 hydroxylase (24C), EC 1.-.-.-
   H+_p+1 + NADPH + ceramide-1-(C24) + oxygen → NADP(+)_C21H28N7O17P3 + H2O + ceramide-2'-(C24)  (endoplasmic reticulum)
   Genes: YALI1_F17082g [YALI1F17082g]

18. ceramide-1 hydroxylase (26C)
   H+_p+1 + NADPH + oxygen + ceramide-1-(C26) → NADP(+)_C21H28N7O17P3 + H2O + ceramide-2-(C26)  (endoplasmic reticulum)
   Genes: YALI1_E20626g [YALI1E20626g]

19. ceramide-1 hydroxylase (26C), EC 1.-.-.-
   H+_p+1 + NADPH + oxygen + ceramide-1-(C26) → NADP(+)_C21H28N7O17P3 + H2O + ceramide-2'-(C26)  (endoplasmic reticulum)
   Genes: YALI1_F17082g [YALI1F17082g]

20. dihydroceramidase
   sphinganine + lignoceric acid ⇌ ceramide-1-(C24) + H2O + H+_p+1  (endoplasmic reticulum)
   Genes: YALI1_D25664g [YALI1D25664g]

21. dihydroceramidase
   sphinganine + cerotic acid ⇌ ceramide-1-(C26) + H2O + H+_p+1  (endoplasmic reticulum)
   Genes: YALI1_D25664g [YALI1D25664g]

22. serine palmitotransferase, EC 2.3.1.50
   palmitoyl-CoA + L-serine + H+_p+1 → 3-ketosphinganine + CoA + CO2  (endoplasmic reticulum)
   Genes: YALI1_C04265g [YALI1C04265g] and YALI1_F20637g [YALI1F20637g]

23. sphingoid base-phosphate phosphatase (sphinganine 1-phosphatase), EC 3.1.3.4, 3.1.3.-
   H2O + sphinganine 1-phosphate + H+_p+1 → sphinganine + phosphate  (endoplasmic reticulum)
   Genes: YALI1_E25290g [YALI1E25290g] or YALI1_C15776g [YALI1C15776g]

24. ceramide-1 synthase (26C), EC 2.3.1.24
   sphinganine + hexacosanoyl-CoA → CoA + ceramide-1-(C26) + H+_p+1  (endoplasmic reticulum)
   Genes: YALI1_F09542g [YALI1F09542g]

25. dihydroceramide, NADPH: oxygen oxidoreductase
   H+_p+1 + NADPH + oxygen + Dihydroceramide → NADP(+)_C21H28N7O17P3 + H2O + Phytoceramide  (endoplasmic reticulum)
   Genes: YALI1_E20626g [YALI1E20626g]

26. phytosphingosine synthesis, EC 2.7.1.17, 1.14.13.169
   NADPH + sphinganine + oxygen → NADP(+)_C21H28N7O17P3 + H2O + phytosphingosine  (endoplasmic reticulum)
   Genes: YALI1_E20626g [YALI1E20626g]

27. sphingolipid long chain base kinase (sphinganine), EC 2.7.1.91
   sphinganine + ATP → sphinganine 1-phosphate + ADP + H+_p+1  (endoplasmic reticulum)
   Genes: YALI1_B14826g [YALI1B14826g]

28. sphinganine phosphate lyase, EC 4.1.2.27
   sphinganine 1-phosphate → O-phosphoethanolamine + hexadecanal + H+_p+1  (endoplasmic reticulum)
   Genes: COBRAProtein583 [YALI1E33285g]

29. acyl-CoA:sphingosine N-acyltransferase, EC 2.3.1.24, 2.3.1.297, 2.3.1.291, 2.3.1.298
   ceramide-1-(C24) + Acyl-coA → CoA + Dihydroceramide  (endoplasmic reticulum)
   Genes: YALI1_F09542g [YALI1F09542g] or YALI1_D05038g [YALI1D05038g]

30. sphingoid base-phosphate phosphatase (phytosphingosine 1-phosphate), EC 3.1.3.4, 3.1.3.-
   H2O + phytosphingosine 1-phosphate → phytosphingosine + phosphate  (endoplasmic reticulum)
   Genes: YALI1_E25290g [YALI1E25290g]

31. IPS phospholipase C
   H2O + mannosylinositol phosphorylceramide A (C26) → ceramide-1-(C26) + mannose-1D-myo-inositol 1-phosphate  (endoplasmic reticulum)
   Genes: YALI1_D23128g [YALI1D23128g]

32. IPS phospholipase C
   H2O + mannosylinositol phosphorylceramide B' (C24) → ceramide-2'-(C24) + mannose-1D-myo-inositol 1-phosphate  (endoplasmic reticulum)
   Genes: YALI1_D23128g [YALI1D23128g]

33. IPS phospholipase C
   H2O + mannosylinositol phosphorylceramide B' (C26) → ceramide-2'-(C26) + mannose-1D-myo-inositol 1-phosphate  (endoplasmic reticulum)
   Genes: YALI1_D23128g [YALI1D23128g]

34. IPS phospholipase C
   H2O + mannosylinositol phosphorylceramide B (C24) → ceramide-2-(C24) + mannose-1D-myo-inositol 1-phosphate  (endoplasmic reticulum)
   Genes: YALI1_D23128g [YALI1D23128g]

35. IPS phospholipase C
   H2O + mannosylinositol phosphorylceramide B (C26) → ceramide-2-(C26) + mannose-1D-myo-inositol 1-phosphate  (endoplasmic reticulum)
   Genes: YALI1_D23128g [YALI1D23128g]

36. IPS phospholipase C
   H2O + mannosylinositol phosphorylceramide C (C24) → ceramide-3-(C24) + mannose-1D-myo-inositol 1-phosphate  (endoplasmic reticulum)
   Genes: YALI1_D23128g [YALI1D23128g]

37. IPS phospholipase C
   H2O + mannosylinositol phosphorylceramide C (C26) → ceramide-3-(C26) + mannose-1D-myo-inositol 1-phosphate  (endoplasmic reticulum)
   Genes: YALI1_D23128g [YALI1D23128g]

38. IPS phospholipase C
   H2O + mannosylinositol phosphorylceramide D (C24) → ceramide-4-(C24) + mannose-1D-myo-inositol 1-phosphate  (endoplasmic reticulum)
   Genes: YALI1_D23128g [YALI1D23128g]

39. IPS phospholipase C
   H2O + mannosylinositol phosphorylceramide D (C26) → ceramide-4-(C26) + mannose-1D-myo-inositol 1-phosphate  (endoplasmic reticulum)
   Genes: YALI1_D23128g [YALI1D23128g]

40. IPS phospholipase C
   H2O + inositol phosphomannosylinositol phosphoceramide A (C24) → ceramide-1-(C24) + mannose-(1D-myo-inositol 1-phosphate)2  (endoplasmic reticulum)
   Genes: YALI1_D23128g [YALI1D23128g]

41. IPS phospholipase C
   H2O + inositol phosphomannosylinositol phosphoceramide A (C26) → ceramide-1-(C26) + mannose-(1D-myo-inositol 1-phosphate)2  (endoplasmic reticulum)
   Genes: YALI1_D23128g [YALI1D23128g]

42. IPS phospholipase C
   H2O + inositol phosphomannosylinositol phosphoceramide B' (C24) → ceramide-2'-(C24) + mannose-(1D-myo-inositol 1-phosphate)2  (endoplasmic reticulum)
   Genes: YALI1_D23128g [YALI1D23128g]

43. IPS phospholipase C
   H2O + inositol phosphomannosylinositol phosphoceramide B' (C26) → ceramide-2'-(C26) + mannose-(1D-myo-inositol 1-phosphate)2  (endoplasmic reticulum)
   Genes: YALI1_D23128g [YALI1D23128g]

44. IPS phospholipase C
   H2O + inositol phosphomannosylinositol phosphoceramide B (C24) → ceramide-2-(C24) + mannose-(1D-myo-inositol 1-phosphate)2  (endoplasmic reticulum)
   Genes: YALI1_D23128g [YALI1D23128g]

45. IPS phospholipase C
   H2O + inositol phosphomannosylinositol phosphoceramide B (C26) → ceramide-2-(C26) + mannose-(1D-myo-inositol 1-phosphate)2  (endoplasmic reticulum)
   Genes: YALI1_D23128g [YALI1D23128g]

46. IPS phospholipase C
   H2O + inositol phosphomannosylinositol phosphoceramide C (C24) → ceramide-3-(C24) + mannose-(1D-myo-inositol 1-phosphate)2  (endoplasmic reticulum)
   Genes: YALI1_D23128g [YALI1D23128g]

47. IPS phospholipase C
   H2O + inositol phosphomannosylinositol phosphoceramide C (C26) → ceramide-3-(C26) + mannose-(1D-myo-inositol 1-phosphate)2  (endoplasmic reticulum)
   Genes: YALI1_D23128g [YALI1D23128g]

48. IPS phospholipase C
   H2O + inositol phosphomannosylinositol phosphoceramide D (C24) → ceramide-4-(C24) + mannose-(1D-myo-inositol 1-phosphate)2  (endoplasmic reticulum)
   Genes: YALI1_D23128g [YALI1D23128g]

49. IPS phospholipase C
   H2O + inositol phosphomannosylinositol phosphoceramide D (C26) → ceramide-4-(C26) + mannose-(1D-myo-inositol 1-phosphate)2  (endoplasmic reticulum)
   Genes: YALI1_D23128g [YALI1D23128g]

50. IPS phospholipase C
   H2O + inositol-P-ceramide A (C24) → 1D-myo-inositol 3-phosphate + ceramide-1-(C24)  (mitochondria)
   Genes: YALI1_D23128g [YALI1D23128g]

51. IPS phospholipase C
   H2O + inositol-P-ceramide A (C26) → 1D-myo-inositol 3-phosphate + ceramide-1-(C26)  (mitochondria)
   Genes: YALI1_D23128g [YALI1D23128g]

52. IPS phospholipase C
   H2O + inositol-P-ceramide B' (C24) → 1D-myo-inositol 3-phosphate + ceramide-2'-(C24)  (mitochondria)
   Genes: YALI1_D23128g [YALI1D23128g]

53. IPS phospholipase C
   H2O + inositol-P-ceramide B' (C26) → 1D-myo-inositol 3-phosphate + ceramide-2'-(C26)  (mitochondria)
   Genes: YALI1_D23128g [YALI1D23128g]

54. IPS phospholipase C
   H2O + inositol-P-ceramide B (C24) → 1D-myo-inositol 3-phosphate + ceramide-2-(C24)  (mitochondria)
   Genes: YALI1_D23128g [YALI1D23128g]

55. IPS phospholipase C
   H2O + inositol-P-ceramide B (C26) → 1D-myo-inositol 3-phosphate + ceramide-2-(C26)  (mitochondria)
   Genes: YALI1_D23128g [YALI1D23128g]

56. IPS phospholipase C
   H2O + inositol-P-ceramide C (C24) → 1D-myo-inositol 3-phosphate + ceramide-3-(C24)  (mitochondria)
   Genes: YALI1_D23128g [YALI1D23128g]

57. IPS phospholipase C
   H2O + inositol-P-ceramide C (C26) → 1D-myo-inositol 3-phosphate + ceramide-3-(C26)  (mitochondria)
   Genes: YALI1_D23128g [YALI1D23128g]

58. IPS phospholipase C
   H2O + inositol-P-ceramide D (C24) → 1D-myo-inositol 3-phosphate + ceramide-4-(C24)  (mitochondria)
   Genes: YALI1_D23128g [YALI1D23128g]

59. IPS phospholipase C
   H2O + inositol-P-ceramide D (C26) → 1D-myo-inositol 3-phosphate + ceramide-4-(C26)  (mitochondria)
   Genes: YALI1_D23128g [YALI1D23128g]

60. IPS phospholipase C
   H2O + mannosylinositol phosphorylceramide A (C24) → ceramide-1-(C24) + mannose-1D-myo-inositol 1-phosphate  (mitochondria)
   Genes: YALI1_D23128g [YALI1D23128g]

61. IPS phospholipase C
   H2O + mannosylinositol phosphorylceramide A (C26) → ceramide-1-(C26) + mannose-1D-myo-inositol 1-phosphate  (mitochondria)
   Genes: YALI1_D23128g [YALI1D23128g]

62. IPS phospholipase C
   H2O + mannosylinositol phosphorylceramide B' (C24) → ceramide-2'-(C24) + mannose-1D-myo-inositol 1-phosphate  (mitochondria)
   Genes: YALI1_D23128g [YALI1D23128g]

63. IPS phospholipase C
   H2O + mannosylinositol phosphorylceramide B' (C26) → ceramide-2'-(C26) + mannose-1D-myo-inositol 1-phosphate  (mitochondria)
   Genes: YALI1_D23128g [YALI1D23128g]

64. IPS phospholipase C
   H2O + mannosylinositol phosphorylceramide B (C24) → ceramide-2-(C24) + mannose-1D-myo-inositol 1-phosphate  (mitochondria)
   Genes: YALI1_D23128g [YALI1D23128g]

65. IPS phospholipase C
   H2O + mannosylinositol phosphorylceramide B (C26) → ceramide-2-(C26) + mannose-1D-myo-inositol 1-phosphate  (mitochondria)
   Genes: YALI1_D23128g [YALI1D23128g]

66. IPS phospholipase C
   H2O + mannosylinositol phosphorylceramide C (C24) → ceramide-3-(C24) + mannose-1D-myo-inositol 1-phosphate  (mitochondria)
   Genes: YALI1_D23128g [YALI1D23128g]

67. IPS phospholipase C
   H2O + mannosylinositol phosphorylceramide C (C26) → ceramide-3-(C26) + mannose-1D-myo-inositol 1-phosphate  (mitochondria)
   Genes: YALI1_D23128g [YALI1D23128g]

68. IPS phospholipase C
   H2O + mannosylinositol phosphorylceramide D (C24) → ceramide-4-(C24) + mannose-1D-myo-inositol 1-phosphate  (mitochondria)
   Genes: YALI1_D23128g [YALI1D23128g]

69. IPS phospholipase C
   H2O + mannosylinositol phosphorylceramide D (C26) → ceramide-4-(C26) + mannose-1D-myo-inositol 1-phosphate  (mitochondria)
   Genes: YALI1_D23128g [YALI1D23128g]

70. IPS phospholipase C
   H2O + inositol phosphomannosylinositol phosphoceramide A (C24) → ceramide-1-(C24) + mannose-(1D-myo-inositol 1-phosphate)2  (mitochondria)
   Genes: YALI1_D23128g [YALI1D23128g]

71. IPS phospholipase C
   H2O + inositol phosphomannosylinositol phosphoceramide A (C26) → ceramide-1-(C26) + mannose-(1D-myo-inositol 1-phosphate)2  (mitochondria)
   Genes: YALI1_D23128g [YALI1D23128g]

72. IPS phospholipase C
   H2O + inositol phosphomannosylinositol phosphoceramide B' (C24) → ceramide-2'-(C24) + mannose-(1D-myo-inositol 1-phosphate)2  (mitochondria)
   Genes: YALI1_D23128g [YALI1D23128g]

73. IPS phospholipase C
   H2O + inositol phosphomannosylinositol phosphoceramide B' (C26) → ceramide-2'-(C26) + mannose-(1D-myo-inositol 1-phosphate)2  (mitochondria)
   Genes: YALI1_D23128g [YALI1D23128g]

74. IPS phospholipase C
   H2O + inositol phosphomannosylinositol phosphoceramide B (C24) → ceramide-2-(C24) + mannose-(1D-myo-inositol 1-phosphate)2  (mitochondria)
   Genes: YALI1_D23128g [YALI1D23128g]

75. IPS phospholipase C
   H2O + inositol phosphomannosylinositol phosphoceramide B (C26) → ceramide-2-(C26) + mannose-(1D-myo-inositol 1-phosphate)2  (mitochondria)
   Genes: YALI1_D23128g [YALI1D23128g]

76. IPS phospholipase C
   H2O + inositol phosphomannosylinositol phosphoceramide C (C24) → ceramide-3-(C24) + mannose-(1D-myo-inositol 1-phosphate)2  (mitochondria)
   Genes: YALI1_D23128g [YALI1D23128g]

77. IPS phospholipase C
   H2O + inositol phosphomannosylinositol phosphoceramide C (C26) → ceramide-3-(C26) + mannose-(1D-myo-inositol 1-phosphate)2  (mitochondria)
   Genes: YALI1_D23128g [YALI1D23128g]

78. IPS phospholipase C
   H2O + inositol phosphomannosylinositol phosphoceramide D (C24) → ceramide-4-(C24) + mannose-(1D-myo-inositol 1-phosphate)2  (mitochondria)
   Genes: YALI1_D23128g [YALI1D23128g]

79. IPS phospholipase C
   H2O + inositol phosphomannosylinositol phosphoceramide D (C26) → ceramide-4-(C26) + mannose-(1D-myo-inositol 1-phosphate)2  (mitochondria)
   Genes: YALI1_D23128g [YALI1D23128g]

80. IPS phospholipase C
   H2O + inositol-P-ceramide A (C24) → ceramide-1-(C24) + 1D-myo-inositol 1-phosphate + 2 H+_p+1  (endoplasmic reticulum)
   Genes: YALI1_D23128g [YALI1D23128g]

81. IPS phospholipase C
   H2O + inositol-P-ceramide A (C26) → ceramide-1-(C26) + 1D-myo-inositol 1-phosphate + 2 H+_p+1  (endoplasmic reticulum)
   Genes: YALI1_D23128g [YALI1D23128g]

82. IPS phospholipase C
   H2O + inositol-P-ceramide B' (C24) → ceramide-2'-(C24) + 1D-myo-inositol 1-phosphate + 2 H+_p+1  (endoplasmic reticulum)
   Genes: YALI1_D23128g [YALI1D23128g]

83. IPS phospholipase C
   H2O + inositol-P-ceramide B' (C26) → ceramide-2'-(C26) + 1D-myo-inositol 1-phosphate + 2 H+_p+1  (endoplasmic reticulum)
   Genes: YALI1_D23128g [YALI1D23128g]

84. IPS phospholipase C
   H2O + inositol-P-ceramide B (C24) → ceramide-2-(C24) + 1D-myo-inositol 1-phosphate + 2 H+_p+1  (endoplasmic reticulum)
   Genes: YALI1_D23128g [YALI1D23128g]

85. IPS phospholipase C
   H2O + inositol-P-ceramide B (C26) → ceramide-2-(C26) + 1D-myo-inositol 1-phosphate + 2 H+_p+1  (endoplasmic reticulum)
   Genes: YALI1_D23128g [YALI1D23128g]

86. IPS phospholipase C
   H2O + inositol-P-ceramide C (C24) → ceramide-3-(C24) + 1D-myo-inositol 1-phosphate + 2 H+_p+1  (endoplasmic reticulum)
   Genes: YALI1_D23128g [YALI1D23128g]

87. IPS phospholipase C
   H2O + inositol-P-ceramide C (C26) → ceramide-3-(C26) + 1D-myo-inositol 1-phosphate + 2 H+_p+1  (endoplasmic reticulum)
   Genes: YALI1_D23128g [YALI1D23128g]

88. IPS phospholipase C
   H2O + inositol-P-ceramide D (C24) → ceramide-4-(C24) + 1D-myo-inositol 1-phosphate + 2 H+_p+1  (endoplasmic reticulum)
   Genes: YALI1_D23128g [YALI1D23128g]

89. IPS phospholipase C
   H2O + inositol-P-ceramide D (C26) → ceramide-4-(C26) + 1D-myo-inositol 1-phosphate + 2 H+_p+1  (endoplasmic reticulum)
   Genes: YALI1_D23128g [YALI1D23128g]

90. Ceramide-1 synthase (26C)
   hexacosanoyl-CoA + Sphinganine → H+_p+1 + CoA + Ceramide-1 (Sphinganine:n-C26:0)  (cytoplasm)
   Genes: YALI1_F09542g [YALI1F09542g] or YALI1_D05038g [YALI1D05038g]

91. Inositol phosphorylceramide synthase (ceramide-1, 26C), yeast-specific, EC 1.14.19.17
   0.01 1-phosphatidyl-1D-myo-inositol + Ceramide-1 (Sphinganine:n-C26:0) → 0.01 1,2-Diacyl-sn-glycerol + 0.01 Inositol phosphorylceramide, ceramide-1 (26C), yeast-specific  (cytoplasm)
   Genes: YALI1_D08000g [YALI1D08000g]

92. mannose-inositol phosphorylceramide synthase (ceramide-1, 26C), yeast-specific
   GDP-alpha-D-mannose + 0.01 Inositol phosphorylceramide, ceramide-1 (26C), yeast-specific → H+_p+1 + GDP + 0.01 mannosylinositol phosphorylceramide A (C26)  (cytoplasm)
   Genes: YALI1_F10633g [YALI1F10633g] and YALI1_F21567g [YALI1F21567g]

93. Ceramide-1 synthase (24C)
   tetracosanoyl-CoA + Sphinganine → H+_p+1 + CoA + Ceramide-1 (Sphinganine:n-C24:0)  (cytoplasm)
   Genes: YALI1_F09542g [YALI1F09542g] or YALI1_D05038g [YALI1D05038g]

94. Inositol phosphorylceramide synthase (ceramide-1, 24C), yeast-specific, EC 1.14.19.17
   0.01 1-phosphatidyl-1D-myo-inositol + Ceramide-1 (Sphinganine:n-C24:0) → 0.01 1,2-Diacyl-sn-glycerol + 0.01 Inositol phosphorylceramide, ceramide-1 (24C), yeast-specific  (cytoplasm)
   Genes: YALI1_D08000g [YALI1D08000g]

95. mannose-inositiol phophorylceramide synthase (ceramide-1, 24C), yeast-specific
   GDP-alpha-D-mannose + 0.01 Inositol phosphorylceramide, ceramide-1 (24C), yeast-specific → H+_p+1 + GDP + 0.01 mannosylinositol phosphorylceramide A (C24)  (cytoplasm)
   Genes: YALI1_F10633g [YALI1F10633g] and YALI1_F21567g [YALI1F21567g]

96. Ceramide-2 synthase (24C)
   tetracosanoyl-CoA + Phytosphingosine → H+_p+1 + CoA + Ceramide-2 (Phytosphingosine:n-C24:0)  (cytoplasm)
   Genes: YALI1_F09542g [YALI1F09542g] or YALI1_D05038g [YALI1D05038g]

97. Inositol phosphorylceramide synthase (ceramide-2, 24C), yeast-specific, EC 1.14.19.17
   0.01 1-phosphatidyl-1D-myo-inositol + Ceramide-2 (Phytosphingosine:n-C24:0) → 0.01 1,2-Diacyl-sn-glycerol + 0.01 Inositol phosphorylceramide, ceramide-2 (24C), yeast-specific  (cytoplasm)
   Genes: YALI1_D08000g [YALI1D08000g]

98. mannose-inositol phosphorylceramide synthase (ceramide-2, 24C), yeast-specific
   GDP-alpha-D-mannose + 0.01 Inositol phosphorylceramide, ceramide-2 (24C), yeast-specific → H+_p+1 + GDP + 0.01 mannosylinositol phosphorylceramide B (C24)  (cytoplasm)
   Genes: YALI1_F10633g [YALI1F10633g] and YALI1_F21567g [YALI1F21567g]

99. Ceramide-2 synthase (26C)
   hexacosanoyl-CoA + Phytosphingosine → H+_p+1 + CoA + Ceramide-2 (Phytosphingosine:n-C26:0)  (cytoplasm)
   Genes: YALI1_F09542g [YALI1F09542g] or YALI1_D05038g [YALI1D05038g]

100. Inositol phosphoryceramide synthase (ceramide-2, 26C), yeast-specific, EC 1.14.19.17
   0.01 1-phosphatidyl-1D-myo-inositol + Ceramide-2 (Phytosphingosine:n-C26:0) → 0.01 1,2-Diacyl-sn-glycerol + 0.01 Inositol phosphorylceramide, ceramide-2 (26C), yeast-specific  (cytoplasm)
   Genes: YALI1_D08000g [YALI1D08000g]

101. mannose-inositol phosphorylceramide synthase (ceramide-2, 26C), yeast-specific
   GDP-alpha-D-mannose + 0.01 Inositol phosphorylceramide, ceramide-2 (26C), yeast-specific → H+_p+1 + GDP + 0.01 mannosylinositol phosphorylceramide B (C26)  (cytoplasm)
   Genes: YALI1_F10633g [YALI1F10633g] and YALI1_F21567g [YALI1F21567g]

102. Inositol phosphorylceramide synthase (ceramide-3, 24C), yeast-specific, EC 1.14.19.17
   0.01 1-phosphatidyl-1D-myo-inositol + Ceramide-3 (Phytosphingosine:n-C24:0OH) → 0.01 1,2-Diacyl-sn-glycerol + 0.01 Inositol phosphorylceramide, ceramide-3 (24C), yeast-specific  (cytoplasm)
   Genes: YALI1_D08000g [YALI1D08000g]

103. mannose-inositol phosphorylceramide synthase (ceramide-3, 24C), yeast-specific
   GDP-alpha-D-mannose + 0.01 Inositol phosphorylceramide, ceramide-3 (24C), yeast-specific → H+_p+1 + GDP + 0.01 mannosylinositol phosphorylceramide C (C24)  (cytoplasm)
   Genes: YALI1_F10633g [YALI1F10633g] and YALI1_F21567g [YALI1F21567g]

104. Inositol phosphorylceramide synthase (ceramide-3, 26C), yeast-specific, EC 1.14.19.17
   0.01 1-phosphatidyl-1D-myo-inositol + Ceramide-3 (Phytosphingosine:n-C26:0OH) → 0.01 1,2-Diacyl-sn-glycerol + 0.01 Inositol phosphorylceramide, ceramide-3 (26C), yeast-specific  (cytoplasm)
   Genes: YALI1_D08000g [YALI1D08000g]

105. mannose-inositol phosphorylceramide synthase (ceramide-3, 26C), yeast-specific
   GDP-alpha-D-mannose + 0.01 Inositol phosphorylceramide, ceramide-3 (26C), yeast-specific → H+_p+1 + GDP + 0.01 mannosylinositol phosphorylceramide C (C26)  (cytoplasm)
   Genes: YALI1_F10633g [YALI1F10633g] and YALI1_F21567g [YALI1F21567g]

Genes: COBRAProtein42, YALI1_E20626g, YALI1_F17082g, YALI1_F09542g, YALI1_D25664g, YALI1_D23128g, COBRAProtein583, YALI1_C04265g, YALI1_F20637g, YALI1_E25290g, YALI1_C15776g, YALI1_B14826g, YALI1_D05038g, YALI1_D08000g, YALI1_F10633g, YALI1_F21567g